Reactions with no subsystem in Streptococcus sp. A12
Subsystem of 1759399.3 (emmamglass/PATHGENN), a genome-scale metabolic model of Streptococcus sp. A12. It holds 96 reactions and 85 genes.
The model names genes by KEGG entries, such as stra:ATM98_06445. These are probably homologs, not this organism's own genes.

reaction | equation | compartment | EC | gene rule | PMID
rxn21936_c: Os03g0599800 protein | UDP-L-arabinofuranose ⇌ UDP-L-arabinose | cytosol | 5.4.99.30 | stra:ATM98_06445 | -
rxn34626_c: (S)-2-Acetolactate pyruvate-lyase (carboxylating) | 2-Hydroxyethyl-ThPP + Pyruvate ⇌ (2S)-2-hydroxy-2-methyl-3-oxobutanoate + TPP | cytosol | 2.2.1.6 | sig:N596_09145 or stra:ATM98_08625 | -
rxn31792_c: (S)-2-Aceto-2-hydroxybutanoate pyruvate-lyase (carboxylating) | 2-Oxobutyrate + 2-Hydroxyethyl-ThPP ⇌ 2-Aceto-2-hydroxybutanoate + TPP | cytosol | 2.2.1.6 | sig:N596_09145 or stra:ATM98_08625 | -
rxn33391_c: 2-Acetolactate pyruvate-lyase (carboxylating) | Pyruvate + 2-Hydroxyethyl-ThPP ⇌ TPP + ALCTT | cytosol | 2.2.1.6 | sig:N596_09145 or stra:ATM98_08625 | -
rxn06485_c: tRNA-guanine:queuine tRNA-ribosyltransferase | Base Q + tRNA guanine ⇌ tRNA queuine + Guanine | cytosol | 2.4.2.29 | psf:PSE_3210 or stra:ATM98_07555 | -
rxn03372_c: ATP:adenylylsulfate 3'-phosphotransferase | Adenylylselenate + ATP ⇌ 3'-Phosphoadenylylselenate + ADP + H+ | cytosol | 2.7.1.25 | fer:FNB15_04195 or cfm:BJL90_12025 or bvl:BF3285c1_0489 or bob:GN304_01215 or gur:Gura_3828 or rpe:RPE_1761 | -
rxn02875_c: N-Acetylmuramoyl-Ala amidohydrolase | N-Acetylmuramoyl-Ala + H2O ⇌ N-Acetyl-D-muramoate + L-Alanine | cytosol | 3.5.1.28 | aoe:Clos_2439 or pmq:PM3016_5419 or sang:SAIN_1206 or std:SPPN_06265 or cdj:BFC22_03470 or stc:str2006 or aun:AWM73_00700 or stra:ATM98_06435 | -
protein_rxn: Protein biosynthesis | 0.5 L-Alanine + 0.25 L-Arginine + 0.5 L-Asparagine + 0.5 L-Aspartate + 0.05 L-Cysteine + 0.25 L-Glutamine + 0.5 L-Glutamate + 0.5 Glycine + 0.05 L-Histidine + 0.5 L-Isoleucine + 0.5 L-Leucine + 0.5 L-Lysine + 0.25 L-Methionine + 0.5 L-Phenylalanine + 0.25 L-Proline + 0.5 L-Serine + 0.5 L-Threonine + 0.05 L-Tryptophan + 0.25 L-Tyrosine + 0.5 L-Valine + H2O + 20 ATP → Protein biosynthesis + 20 ADP + 20 Phosphate | cytosol | - | - | -
biomass_GmPos: Biomass Reaction | 0.4 Protein biosynthesis + 0.15 RNA transcription + 0.05 DNA replication + 0.05 Lipid + 0.2 Cell Wall polymer + 0.2 Cofactor Pool + 20 H2O + 20 ATP → Biomass + 20 ADP + 20 Phosphate | cytosol | - | - | -
rxn02030_c: Acetaldehyde oxime hydro-lyase | Aldoxime ⇌ R-CN + H2O | cytosol | 4.99.1.5 | noh:G5V57_16060 | -
rxn32605_c: dTDPglucose 4-epimerase | dTDPglucose ⇌ dTDP-galactose | cytosol | 5.1.3.2 | stra:ATM98_03485 or mtu:Rv0806c or stra:ATM98_01570 | -
rxn31228_c: Alpha-Amylase, Amy3, Putative / 1,4-Alpha-D-Glucan Glucanohydrolase, Putative | Starch ⇌ Dextrin | cytosol | 3.2.1.1 | clt:CM240_0729 or stra:ATM98_03615 | -
rxn08521_c: Reduced-Riboflavin:Nad+ Oxidoreductase | NADH + 2 H+ + Riboflavin ⇌ Reduced riboflavin + NAD | cytosol | 1.5.1.30, 1.5.1.41 | ljo:LJ_0548 or lpw:LpgJCM5343_16810 | -
rxn08458_c: Fadh2:Nad+ Oxidoreductase | NADH + FAD + H+ ⇌ FADH2 + NAD | cytosol | 1.5.1.37 | ljo:LJ_0548 or lpw:LpgJCM5343_16810 | -
rxn06522_c: Monocarboxylic acid amide amidohydrolase | Monocarboxylic acid amide + H2O ⇌ Carboxylic acid + NH3 | cytosol | 3.5.1.4 | vei:Veis_0353 or lagg:B0E33_10030 | -
rxn32810_c: 3'(2'),5'-BISPHOSPHATE-NUCLEOTIDASE-RXN | Adenosine 3-5-bisphosphate + H2O → Phosphate + AMP | cytosol | 3.1.3.7 | stra:ATM98_01960 or sns:VC03_05230 or roc:HF520_08895 or dal:Dalk_2742 | -
rxn15078_c: 6-Phospho-Beta-D-Glucosyl-(1->4)-D-Glucose 6-Phosphoglucohydrolase | cellobiose 6-phoshate + H2O ⇌ beta-D-Glucose + beta-D-Glucose 6-phosphate | cytosol | 3.2.1.86 | ski:D7D50_01570 or stra:ATM98_05255 or sof:NCTC11214_02786 | -
rxn34789_c: glutathione-disulfide reductase | NADH + H+ + Oxidized glutathione ⇌ NAD + 2 GSH | cytosol | 1.8.1.7 | llm:llmg_2331 or stra:ATM98_03995 | -
rxn03282_c: rxn03282 | 5beta-Cholestane-3alpha,7alpha,26-triol + NAD ⇌ 3alpha,7alpha-Dihydroxy-5beta-cholestan-26-al + NADH + H+ | cytosol | 1.1.1.1 | lpl:lp_0082 or std:SPPN_10495 or ski:D7D50_08870 | -
rxn34191_c: Acylphosphatase | 1,3-Bisphospho-D-glycerate + H2O → Phosphate + H+ + 3-Phosphoglycerate | cytosol | 3.6.1.7 | stra:ATM98_04690 | -
rxn31408_c: Hydrogen Sulfide Nadp Oxidoreductase | H2S + 3 H2O + NADP ⇌ NADPH + 5 H+ + Sulfite | cytosol | - | rpc:RPC_0660 or kuy:FY550_06285 | -
rxn33241_c: O3-Acetyl-L-serine acetate-lyase (adding hydrogen sulfide) | H2S2O3 + O-Acetyl-L-serine + trdrd ⇌ Acetate + H+ + Sulfite + L-Cysteine + trdox | cytosol | 2.5.1.47, 2.5.1.49 | stra:ATM98_00085 or mgy:MGMSRv2__0393 | -
rxn16317_c: acetate:[acyl-carrier-protein] ligase (AMP-forming) | ATP + Acetate + ACP ⇌ PPi + AMP + H+ + Acetyl-ACP | cytosol | 6.2.1.35 | - | -
rxn05256_c: Amp,Sulfite:Thioredoxin-Disulfide Oxidoreductase(Adenosine-5'-Phosphosulfate-Forming) | APS + trdrd ⇌ AMP + H+ + Sulfite + trdox | cytosol | 1.8.4.10 | - | -
rxn32907_c: O-Succinylhomoserine (Thiol)-Lyase | L-Cysteine + O-Succinyl-L-homoserine → Cystathionine + Succinate + H+ | cytosol | 2.5.1.48 | stra:ATM98_04490 | -
rxn45777_c | O2 + 2-Oxoglutarate + L-Methionine ⇌ CO2 + Succinate + L-Methionine S-oxide | cytosol | - | - | -
rxn09180_c: protoporphyrinogen oxidase (anaerobic) | 3 Fumarate + ProtoporphyrinogenIX ⇌ 3 Succinate + Protoporphyrin | cytosol | 1.3.3.4 | - | -
rxn32239_c: Protoporphyrinogen oxidase | 3 O2 + 6 H+ + ProtoporphyrinogenIX ⇌ 6 H2O + Protoporphyrin | cytosol | 1.3.3.4 | - | -
rxn01684_c: Purine-Nucleoside:Phosphate Ribosyltransferase | Purine + Ribose 1-phosphate → Nebularine + Phosphate | cytosol | 2.4.2.1 | stra:ATM98_02045 or stra:ATM98_02035 | -
rxn35355_c: Glucose 6-Phosphate Dehydrogenase (G6P-A) | NADP + 6-O-phosphonato-alpha-D-glucopyranose ⇌ NADPH + H+ + 6-phospho-D-glucono-1-5-lactone | cytosol | 1.1.1.49 | stra:ATM98_04075 | -
rxn16221_c: CTP:tRNA cytidylyltransferase | tRNA with a 3' cytidine + CTP ⇌ tRNA with a 3' CC + PPi + H+ | cytosol | 2.7.7.72 | bbev:BBEV_1179 or stra:ATM98_02740 | -
rxn16223_c: ATP:tRNA adenylyltransferase | tRNA with a 3' CC + ATP ⇌ tRNA with a 3' CCA end + PPi + H+ | cytosol | 2.7.7.72 | bbev:BBEV_1179 or stra:ATM98_02740 | -
rxn32425_c: Cyanoglycoside glucohydrolase | Cyanoglycoside + H2O ⇌ Cyanohydrin + D-Glucose | cytosol | 3.2.1.21 | now:GBF35_11770 | -
rxn29965_c: B-Galactosidase | D-Glucose + Galactose → LACT + H2O | cytosol | 3.2.1.108, 3.2.1.23 | stra:ATM98_06370 | -
rxn11663_c: 4-(phosphonooxy)threonine:NAD oxidoreductase | NAD + 4-(Phosphonooxy)-threonine → NADH + CO2 + 3-Amino-2-oxopropyl phosphate | cytosol | 1.1.1.262 | rhj:HZY79_12550 | -
rxn26310_c: Pled | 2 GTP ⇌ cdiGMP + 2 PPi + 2 H+ | cytosol | 2.7.7.65 | gba:J421_2715 or pgo:FSB84_16470 or afl:Aflv_1936 or wsu:WS0344 or mzi:HWN40_06070 or caby:Cabys_1654 or tjr:TherJR_1765 or rcp:RCAP_rcc02634 or asoc:CB4_03438 or boi:BLM15_04295 | -
rxn04051_c: precorrin-6Y C5,15-methyltransferase (decarboxylating) | Cobalt-precorrin 6B + 2 S-Adenosyl-L-methionine ⇌ Cobalt-precorrin 8 + CO2 + 2 S-Adenosyl-homocysteine + H+ | cytosol | 2.1.1.132 | metb:AW729_06750 | -
rxn15882_c: ATP:N-acetyl-D-glucosamine 1-phosphotransferase | ATP + N-Acetyl-beta-D-glucosamine ⇌ 2-acetamido-2-deoxy-1-O-phosphonato-alpha-D-glucopyranose + ADP + H+ | cytosol | 2.7.1.162 | cgrn:4412665_01849 or sgn:SGRA_0649 | -
rxn38078_c: Dihydrolipoamide Dehydrogenase | NAD + Dihydrolipoamide ⇌ NADH + H+ + Lipoamide | cytosol | 1.8.1.4 | stra:ATM98_02440 | -
rxn30541_c: 3-Methyl-2-Oxobutanoate:Lipoamide Oxidoreductase(Decarboxylating And Acceptor-2-Methylpropanoylating) | Lipoamide + H+ + 3-Methyl-2-oxobutanoate → S-(2-Methylpropionyl)-dihydrolipoamide + CO2 | cytosol | 1.2.4.4 | sta:STHERM_c19760 | -
rxn31250_c: 2-oxoisovalerate dehydrogenase, putative / 3-methyl-2-oxobutanoate dehydrogenase, putative / branched-chain alpha-keto acid dehydrogenase E1 alpha subunit, putative | 2-Oxo-3-methylvalerate + H+ + Lipoamide ⇌ S-(2-Methylbutanoyl)-dihydrolipoamide + CO2 | cytosol | 1.2.4.4 | sta:STHERM_c19760 | -
rxn38276_c: PYRUVATEDECARB-RXN | Pyruvate + H+ + Lipoamide → CO2 + S-Acetyldihydrolipoamide | cytosol | 1.2.4.1 | stra:ATM98_02425 or sig:N596_02425 | -
rxn06429_c: NADH:(quinone-acceptor) oxidoreductase | Vitamin K + NADH + H+ ⇌ Reduced Vitamin K + NAD | cytosol | 1.6.5.2 | stra:ATM98_02910 | -
rxn16485_c: UDP-glucose:ditrans,octacis-undecaprenyl-phosphate glucose phosphotransferase | (2Z,6Z,10Z,14Z,18Z,22Z,26Z,30Z,34E,38E)-3,7,11,15,19,23,27,31,35,39,43-undecamethyltetratetraconta-2,6,10,14,18,22,26,30,34,38,42-undecaen-1-yl phosphate + UDP-glucose ⇌ alpha-D-Glucopyranosyl-diphospho-ditrans,octacis-undecaprenol + UMP | cytosol | 2.7.8.31 | psu:Psesu_2996 | -
rxn03264_c: Atp:L-Selenomethione S-Adenosyltransferase | H2O + ATP + Selenomethionine ⇌ Se-Adenosylselenomethionine + Phosphate + PPi + H+ | cytosol | 2.5.1.6 | stra:ATM98_03310 | -
rxn14132_c: [enzyme]-S-sulfanylcysteine:tRNA-uridine sulfurtransferase(ATP-hydrolysing) | tRNA uridine + C15812 + ATP ⇌ tRNA containing s2U + C15811 + PPi + AMP | cytosol | 2.8.1.4 | stra:ATM98_06800 | -
rxn06741_c: Udp-N-Acetyl-D-Galactosamine:D-Glucuronyl-N-Acetyl-1,3-Beta-D-Galactosaminylproteoglycan Beta-1,4-N-Acetylgalactosaminyltransferase | D-Glucuronyl-N-acetyl-1,3-beta-D-galactosaminylproteoglycan + UDP-N-acetyl-D-galactosamine ⇌ N-Acetyl-beta-D-galactosaminyl-1,4-beta-D-glucuronyl-N-acetyl-1,3- beta-D-galactosaminylproteoglycan + UDP | cytosol | 2.4.1.175 | this:HZT40_01845 | -
rxn07241_c: Alpha-D-Glucuronate:N-Acetyl-Beta-D-Galactosaminyl-(1->4)-Beta-D-Glucuronosyl-Proteoglycan 3-Beta-Glucuronosyltransferase | N-Acetyl-beta-D-galactosaminyl-(1->4)-beta-D- glucuronosylproteoglycan + UDPglucuronate ⇌ beta-D-Glucuronosyl-(1->3)-N-acetyl-beta-D-galactosaminyl-(1->4)- beta-D-glucuronosylproteoglycan + UDP | cytosol | 2.4.1.226 | this:HZT40_01845 | -
rxn31397_c: Methanol Hydrogen Peroxide Oxidoreductase | Methanol + H2O2 → Formaldehyde + 2 H2O | cytosol | 1.11.1.21, 1.11.1.6, 1.11.1.7 | rsa:RSal33209_0845 | -
rxn15833_c: 2-dehydro-L-idonate:NADP+ 5-oxidoreductase | 2-Dehydro-D-galactonate + NADP ⇌ 2,5-diketo-D-gluconate + NADPH + H+ | cytosol | 1.1.1.274 | salb:XNR_0404 | -
rxn33497_c: Fructokinase | ATP + D-Fructose ⇌ ADP + H+ + D-fructose-6-phosphate | cytosol | 2.7.1.1, 2.7.1.4 | stra:ATM98_05100 | -
rxn06869_c: Udp-Glucose:1,2-Diacyl-3-O-(Alpha-D-Glucopyranosyl)-Sn-Glycerol (1->2) Glucosyltransferase | 1,2-Diacyl-3-O-(alpha-D-glucopyranosyl)-sn-glycerol + UDP-glucose ⇌ Glcalpha1->2Glcalpha1->3acyl2Gro + UDP | cytosol | 2.4.1.208 | stra:ATM98_04140 | -
rxn06744_c: Udp-N-Acetylmuramoyl-L-Alanyl-Gamma-D-Glutamyl-L-Lysyl-D-Alanyl-D-Alanine Carboxypeptidase | H2O + UDP-N-acetylmuramoyl-L-alanyl-D-glutamyl-L-lysyl-D-alanyl-D-alanine ⇌ UDP-N-acetylmuramoyl-L-alanyl-D-glutamyl-L-lysyl-D-alanine + D-Alanine | cytosol | 3.4.17.8 | - | -
rxn14121_c: UDP-N-acetylmuramoyl-L-alanyl-gamma-D-glutamyl-L-lysyl-D-alanyl-D-alanine carboxypeptidase | H2O + UDPMurAc(oyl-L-Ala-D-gamma-Glu-L-Lys-D-Ala-D-Ala) ⇌ D-Alanine + UDP-N-acetylmuramoyl-L-alanyl-D-glutamyl-L-lysyl-D-alanine | cytosol | - | - | -
rxn10280_c: palmitoyl-UDP-glucosyltransferase (monoglucosyl) | 1,2-Diacyl-sn-glycerol dihexadecanoyl + UDP-glucose ⇌ Monoglucosyl-1,2 dipalmitoylglycerol + UDP | cytosol | - | - | -
rxn10271_c: palmitoyl-UDP-glucosyltransferase (diglucosyl) | UDP-glucose + Monoglucosyl-1,2 dipalmitoylglycerol ⇌ Diglucosyl-1,2 dipalmitoylglycerol + UDP | cytosol | - | - | -
lipid_rxn: Lipid composition | 0.005 Phosphatidylglycerophosphate ditetradecanoyl + 0.005 Phosphatidylglycerophosphate dihexadecanoyl + 0.005 Phosphatidylglycerol dioctadecanoyl + 0.005 Diglucosyl-1,2 dipalmitoylglycerol + 0.005 Diglucosyl-1,2 dimyristoylglycerol + 0.005 Monoglucosyl-1,2 dipalmitoylglycerol + 0.005 Monoglucosyl-1,2 dimyristoylglycerol → Lipid | cytosol | - | - | -
teichoicacid_rxn: Teichoic acid biosynthesis | N-Acetyl-beta-D-mannosaminyl-1,4-N-acetyl-D- glucosaminyldiphosphoundecaprenol + CDPglycerol → Teichoic acid + CMP | cytosol | - | - | -
GmPos_cellwall: Gram positive cell wall biosynthesis | 1.5 generic peptidoglycan (mass) + 0.05 Teichoic acid → Cell Wall polymer | cytosol | - | - | -
rxn08200_c: CDP-Diacylglycerol pyrophostatase (n-C14:0) | CDP-1,2-ditetradecanoylglycerol + H2O ⇌ CMP + H+ + 1,2-ditetradecanoyl-sn-glycerol 3-phosphate | cytosol | 3.6.1.26 | - | -
rxn08084_c: 1-tetradecanoyl-sn-glycerol 3-phosphate O-acyltransferase (n-C14:0) | 1-tetradecanoyl-sn-glycerol 3-phosphate + H+ + Myristoyl-ACP ⇌ 1,2-ditetradecanoyl-sn-glycerol 3-phosphate + ACP | cytosol | 2.3.1.51 | - | -
rxn08547_c: glycerol-3-phosphate acyltransferase (C14:0) | Glycerol-3-phosphate + Myristoyl-ACP ⇌ ACP + 1-tetradecanoyl-sn-glycerol 3-phosphate | cytosol | 2.3.1.15 | - | -
rxn08295_c: diacylglycerol kinase (n-C14:0) | 1,2-Diacyl-sn-glycerol ditetradecanoyl + ATP ⇌ ADP + 1,2-ditetradecanoyl-sn-glycerol 3-phosphate | cytosol | 2.7.1.107 | - | -
rxn18910_c: Sodium Pump | H2O [extracellular] + 3 Na+ [extracellular] + ATP [cytosol] + 2 K+ [extracellular] ⇌ ADP [cytosol] + Phosphate [cytosol] + H+ [cytosol] + 2 K+ [cytosol] + 3 Na+ [cytosol] | several | 3.6.3.9, 7.2.2.l | - | -
rxn34879_c: diacylglycerol kinase (n-C16:0) | ATP + 1,2-Diacyl-sn-glycerol dihexadecanoyl ⇌ 1,2-dihexadecanoyl-sn-glycerol 3-phosphate + ADP | cytosol | 2.7.1.107 | - | -
rxn08202_c: CDP-Diacylglycerol pyrophostatase (n-C16:0) | CDP-1,2-dihexadecanoylglycerol + H2O ⇌ CMP + H+ + 1,2-dihexadecanoyl-sn-glycerol 3-phosphate | cytosol | 3.6.1.26 | - | -
rxn09126_c: Phospholipase A1 (phosphatidate, n-C16:0) (periplasm) | H2O + 1,2-dihexadecanoyl-sn-glycerol 3-phosphate ⇌ Palmitate + 2-hexadecanoyl-sn-glycerol 3-phosphate + H+ | cytosol | 3.1.1.32 | - | -
rxn08820_c: Lysophospholipase L2 (2-acylglycerophosphotidate, n-C16:0) | H2O + 2-hexadecanoyl-sn-glycerol 3-phosphate ⇌ 2 H+ + Glycerol-3-phosphate + Palmitate | cytosol | 3.1.1.5 | - | -
rxn08801_c: Lysophospholipase L1 (2-acylglycerophosphotidate, n-C18:0) (periplasm) | 1-octadecanoyl-sn-glycerol 3-phosphate + H2O ⇌ ocdca + H+ + Glycerol-3-phosphate | cytosol | 3.1.1.5 | - | -
rxn09111_c: Phosphatidylglycerol synthase (n-C16:0) | Glycerol-3-phosphate + CDP-1,2-dihexadecanoylglycerol ⇌ CMP + Phosphatidylglycerophosphate dihexadecanoyl | cytosol | 2.7.8.5 | - | -
rxn09109_c: Phosphatidylglycerol synthase (n-C14:0) | Glycerol-3-phosphate + CDP-1,2-ditetradecanoylglycerol ⇌ CMP + Phosphatidylglycerophosphate ditetradecanoyl | cytosol | 2.7.8.5 | - | -
rxn13699_c: Fatty acid oxidation (octadecanoate:ubiquinone) | 8 H2O + ATP + 8 NAD + 9 CoA + ocdca + 8 Ubiquinone-8 ⇌ 8 Ubiquinol-8 + 8 NADH + PPi + AMP + 9 Acetyl-CoA + 9 H+ | cytosol | - | - | -
rxn15875_c: acetyl-CoA:phosphinothricin N-acetyltransferase | L-2-Amino-4-(hydroxymethylphosphinyl)butanoate + Acetyl-CoA ⇌ N-Acetylphinothricin + CoA + H+ | cytosol | 2.3.1.183 | ag:CAA35093 | -
rxn34705_c: Acetyl-Coa Carboxylase (Biotin-Dependent) | Acetyl-CoA + Carboxybiotin-carboxyl-carrier protein ⇌ Malonyl-CoA + Holo-[carboxylase] | cytosol | 6.4.1.2 | stra:ATM98_08835 or stra:ATM98_08840 | -
rxn05291_c: B-Ketoacyl Synthetase (Palmitate, N-C16:0) | 14 NADPH + Acetyl-CoA + 20 H+ + 7 Malonyl-CoA → 6 H2O + 14 NADP + 8 CoA + 7 CO2 + Palmitate | cytosol | - | - | -
rxn16368_c: Acetyl-Coa:Malonyl-Coa C-Acetyltransferase (Decarboxylating) | Acetyl-CoA + H+ + Malonyl-CoA ⇌ CoA + CO2 + Acetoacetyl-CoA | cytosol | 2.3.1.194 | - | -
rxn34708_c: biotin carboxylase | Holo-[carboxylase] + ATP + H2CO3 ⇌ Carboxybiotin-carboxyl-carrier protein + ADP + Phosphate + H+ | cytosol | 6.3.4.14 | stra:ATM98_08830 | -
cofactor_rxn: Cofactor Pool | 0.005 Mg + 0.005 Na+ + 0.005 K+ + 0.005 BIOT + 0.005 PAN + 0.005 Pyridoxol + 0.005 Folate + 0.005 Nicotinamide + 0.005 ABEE + 0.005 Riboflavin + 0.005 Thiamin + 0.005 Co2+ + 0.005 Mn2+ + 0.005 Ca2+ + 0.005 Fe2+ + 0.005 Cl- + 0.005 Acetyl-CoA + 0.0005 CoA + 0.0005 FAD + 0.005 NAD + 0.005 NADH + 0.005 NADP + 0.005 NADPH + 0.005 ATP + 0.005 ADP + 0.5 Phosphate + 0.005 PPi + 0.005 GTP + 0.005 GDP → Cofactor Pool | cytosol | - | - | -
rxn09149_c: Phospholipase A2 (phosphatidate, n-C18:0) (periplasm) | H2O + 1,2-dioctadecanoyl-sn-glycerol 3-phosphate ⇌ 2 H+ + ocdca + 1-octadecanoyl-sn-glycerol 3-phosphate | cytosol | 3.1.1.4 | - | -
dna_rxn: DNA replication | dATP + 0.5 dCTP + TTP + 0.5 dGTP + 4 ATP + H2O → DNA replication + 4 ADP + 4 Phosphate + PPi | cytosol | - | - | -
rxn14184_c: nitrite oxidase | O2 + 2 Nitrite → 2 H+ + 2 Nitrate | cytosol | - | - | -
rxn18920_c: 4-Aminobenzoate Hydroxylase | O2 + 2 H+ + ABEE + NADH-P-OR-NOP ⇌ H2O + CO2 + p-Aminophenol + NAD(P)+ | cytosol | 1.14.13.27 | - | -
rxn36077_c: alcohol dehydrogenase [NAD(P)+] | NAD + H+ + Fenchyl alcohol ⇌ (S)-(-)-Citronellal + NADH | cytosol | 1.1.1.71 | - | -
rxn36504_c: Aldehyde Dehydrogenase [Nad(P)+] | H2O + NAD + (S)-(-)-Citronellal ⇌ NADH + Decanoate | cytosol | 1.2.1.5 | - | -
rna_rxn: RNA transcription | 0.5 CTP + 0.5 UTP + 2 ATP + 0.5 GTP + H2O → RNA transcription + 2 ADP + 2 Phosphate + PPi | cytosol | - | - | -
rxn39004_c: Urishiol Oxidase | O2 + 4 Catechol + Quinol → 2 H2O + H+ + 5 (4-hydroxyphenyl)oxidanyl | cytosol | 1.10.3.2 | - | -
rxn09614_c: mevalonate kinase (utp) | UTP + Mevalonic acid ⇌ UDP + H+ + 5-phosphomevalonate | cytosol | - | - | -
rxn04953_c: L-aspartate:NADP+ oxidoreductase (deaminating) | H2O + NADP + L-Aspartate ⇌ NADPH + NH3 + Oxaloacetate + H+ | cytosol | 1.4.1.21 | - | -
peptidoglycan_rxn: Peptidoglycan synthesis | Undecaprenyl-diphospho-N-acetylmuramoyl-(N-acetylglucosamine)-L-alanyl-gamma-D-glutamyl-L-lysyl-D-alanyl-D-alanine + Undecaprenyl-diphospho-N-acetylmuramoyl--N-acetylglucosamine-L-ala-D-glu-meso-2-6-diaminopimeloyl-D-ala-D-ala + 4 ATP + H2O → generic peptidoglycan (mass) + Bactoprenyl diphosphate + 0.5 D-Alanine + 4 ADP + 4 Phosphate | cytosol | - | - | -
rxn37160_c: RXN-12354 | 4-Oxalocrotonate ⇌ (3E)-2-oxohex-3-enedioate | cytosol | 5.3.2.- | - | -
rxn10281_c: myristoyl-UDP-glucosyltransferase (monoglucosyl) | UDP-glucose + 1,2-Diacyl-sn-glycerol ditetradecanoyl ⇌ UDP + Monoglucosyl-1,2 dimyristoylglycerol | cytosol | - | - | -
rxn10272_c: myristoyl-UDP-glucosyltransferase (diglucosyl) | Monoglucosyl-1,2 dimyristoylglycerol + UDP-glucose ⇌ Diglucosyl-1,2 dimyristoylglycerol + UDP | cytosol | - | - | -
rxn40643_c | 3 Reduced-flavodoxins + 4 O2 + 2 L-Arginine + 4 H+ ⇌ 2 NO + 3 Oxidized-flavodoxins + 4 H2O + 2 Citrulline | cytosol | 1.14.14.47 | - | -
rxn41598_c | N2 + 40 H2O + 40 ATP + 12 Reduced-ferredoxins ⇌ 3 H2 + 40 ADP + 40 Phosphate + 2 NH3 + 26 H+ + 12 Oxidized-ferredoxins | cytosol | 1.18.6.2 | - | -
rxn08231_c: cardiolipin synthase (periplasmic, n-C18:0) | 2 Phosphatidylglycerol dioctadecanoyl ⇌ cardiolipin tetraoctadecanoyl + Glycerol | cytosol | - | - | -
rxn08224_c: cardiolipin hydrolase (periplasm, n-C18:0) | cardiolipin tetraoctadecanoyl + H2O ⇌ 1,2-dioctadecanoyl-sn-glycerol 3-phosphate + Phosphatidylglycerol dioctadecanoyl | cytosol | - | - | -